Listeria monocytogenes J0161 SEED model (ModelSEED/ProjectNotebooks): Glycolysis and Gluconeogenesis
Organism: Listeria monocytogenes J0161
5 reactions and 6 genes.

1. D-Glyceraldehyde-3-phosphate:NAD+ oxidoreductase(phosphorylating), EC 1.2.1.12
   NAD + Phosphate + Glyceraldehyde3-phosphate <-> NADH + 1,3-Bisphospho-D-glycerate  (cytosol)
   Genes: peg.2656

2. ATP:3-phospho-D-glycerate 1-phosphotransferase, EC 2.7.2.3
   ATP + H+ + 3-Phosphoglycerate <-> ADP + 1,3-Bisphospho-D-glycerate  (cytosol)
   Genes: peg.2657

3. 2-Phospho-D-glycerate 2,3-phosphomutase, EC 5.4.2.1
   2-Phospho-D-glycerate <-> 3-Phosphoglycerate  (cytosol)
   Genes: peg.2659 or peg.2767

4. 2-Phospho-D-glycerate hydro-lyase, EC 4.2.1.11
   2-Phospho-D-glycerate <-> H2O + Phosphoenolpyruvate  (cytosol)
   Genes: peg.2660

5. D-Fructose-1,6-bisphosphate 1-phosphohydrolase, EC 3.1.3.11
   H2O + D-fructose-1,6-bisphosphate -> Phosphate + H+ + D-fructose-6-phosphate  (cytosol)
   Genes: peg.3006